Achromobacter xylosoxidans GCA_022488505.1 (cristalzucsd/Achromobacter_xylosoxidans): Threonine and Lysine Metabolism
Organism: Achromobacter xylosoxidans
19 reactions and 23 genes.
The model file names no subsystems; reactions are grouped by the subsystem or pathway that their identifiers have in BiGG, VMH, KEGG or MetaCyc, so a group may be only a fragment of its pathway.

reaction | equation | compartment | EC | gene rule | PMID
SDPDS: Succinyl-diaminopimelate desuccinylase | N-Succinyl-LL-2,6-diaminoheptanedioate + H2O → LL-2,6-Diaminoheptanedioate + Succinate | cytoplasm | 3.5.1.18 | G_MCH4586021__46__1 [MCH4586021.1] | -
DAPE: Diaminopimelate epimerase | LL-2,6-Diaminoheptanedioate ⇌ Meso-2,6-Diaminoheptanedioate | cytoplasm | 5.1.1.7 | G_MCH4588901__46__1 [MCH4588901.1] | -
DAPDC: Diaminopimelate decarboxylase | H+ + Meso-2,6-Diaminoheptanedioate → L-Lysine + CO2 | cytoplasm | 4.1.1.20 | G_MCH4585232__46__1 [MCH4585232.1] or G_MCH4587114__46__1 [MCH4587114.1] | -
LYSDC: Lysine decarboxylase | H+ + L-Lysine → 1,5-Diaminopentane + CO2 | cytoplasm | 4.1.1.18 | G_MCH4585561__46__1 [MCH4585561.1] | -
LYSAM: Lysine 2,3-aminomutase | L-Lysine ⇌ (3S)-3,6-Diaminohexanoate | cytoplasm | 5.4.3.2 | G_MCH4590078__46__1 [MCH4590078.1] | -
ASPK: Aspartate kinase | L-Aspartate + ATP ⇌ ADP + 4-Phospho-L-aspartate | cytoplasm | 2.7.2.4 | G_MCH4586987__46__1 [MCH4586987.1] | -
ASAD: Aspartate-semialdehyde dehydrogenase | L-Aspartate 4-semialdehyde + Phosphate + Nicotinamide adenine dinucleotide phosphate ⇌ H+ + Nicotinamide adenine dinucleotide phosphate - reduced + 4-Phospho-L-aspartate | cytoplasm | 1.2.1.11 | G_MCH4588891__46__1 [MCH4588891.1] | -
HSDy: Homoserine dehydrogenase (NADPH) | L-Homoserine + Nicotinamide adenine dinucleotide phosphate ⇌ H+ + L-Aspartate 4-semialdehyde + Nicotinamide adenine dinucleotide phosphate - reduced | cytoplasm | 1.1.1.3 | G_MCH4586757__46__1 [MCH4586757.1] or G_MCH4588182__46__1 [MCH4588182.1] | -
DHDPS: Dihydrodipicolinate synthase | L-Aspartate 4-semialdehyde + Pyruvate → H+ + 2 H2O + 2,3-Dihydrodipicolinate | cytoplasm | - | G_MCH4589314__46__1 [MCH4589314.1] | -
DHDPRy: Dihydrodipicolinate reductase (NADPH) | H+ + Nicotinamide adenine dinucleotide phosphate - reduced + 2,3-Dihydrodipicolinate → Nicotinamide adenine dinucleotide phosphate + 2,3,4,5-Tetrahydrodipicolinate | cytoplasm | 1.3.1.26 | G_MCH4584296__46__1 [MCH4584296.1] | -
THDPS: Tetrahydrodipicolinate succinylase | H2O + 2,3,4,5-Tetrahydrodipicolinate + Succinyl-CoA → N-Succinyl-2-L-amino-6-oxoheptanedioate + Coenzyme A | cytoplasm | 2.3.1.117 | G_MCH4586445__46__1 [MCH4586445.1] or G_MCH4586020__46__1 [MCH4586020.1] | -
SDPTA: Succinyldiaminopimelate transaminase | 2-Oxoglutarate + N-Succinyl-LL-2,6-diaminoheptanedioate ⇌ L-Glutamate + N-Succinyl-2-L-amino-6-oxoheptanedioate | cytoplasm | 2.6.1.17 | G_MCH4586019__46__1 [MCH4586019.1] | -
THRA2: L-allo-Threonine Aldolase | L-Allo-threonine → Glycine + Acetaldehyde | cytoplasm | - | G_MCH4584172__46__1 [MCH4584172.1] or G_MCH4588144__46__1 [MCH4588144.1] | -
HSK: Homoserine kinase | L-Homoserine + ATP → H+ + ADP + O-Phospho-L-homoserine | cytoplasm | 2.7.1.39 | G_MCH4590052__46__1 [MCH4590052.1] | -
THRS: Threonine synthase | H2O + O-Phospho-L-homoserine → L-Threonine + Phosphate | cytoplasm | 4.2.3.1 | G_MCH4586756__46__1 [MCH4586756.1] | -
THRA: Threonine aldolase | L-Threonine → Glycine + Acetaldehyde | cytoplasm | 4.1.2.5, 4.1.2.48 | G_MCH4584714__46__1 [MCH4584714.1] or G_MCH4586441__46__1 [MCH4586441.1] or G_MCH4588144__46__1 [MCH4588144.1] | -
ATHRDHr: L-allo-threonine dehydrogenase | Nicotinamide adenine dinucleotide phosphate + L-Allo-threonine ⇌ H+ + L-2-Amino-3-oxobutanoate + Nicotinamide adenine dinucleotide phosphate - reduced | cytoplasm | 1.1.1.381 | G_MCH4586443__46__1 [MCH4586443.1] | -
AOBUTDs: L-2-amino-3-oxobutanoate decarboxylation (spontaneous) | H+ + L-2-Amino-3-oxobutanoate → Aminoacetone + CO2 | cytoplasm | 1.1.1.381 | none (spontaneous) | -
APPLDHr: Aminopropanol dehydrogenase reversible | H+ + Aminoacetone + Nicotinamide adenine dinucleotide - reduced ⇌ Nicotinamide adenine dinucleotide + 1-Aminopropan-2-ol | cytoplasm | 2.3.1.37, 1.1.1.75 | G_MCH4585878__46__1 [MCH4585878.1] | -

Genes: G_MCH4586021__46__1, G_MCH4588901__46__1, G_MCH4586756__46__1, G_MCH4589314__46__1, G_MCH4586987__46__1, G_MCH4588891__46__1, G_MCH4585232__46__1, G_MCH4587114__46__1, G_MCH4586757__46__1, G_MCH4588182__46__1, G_MCH4585561__46__1, G_MCH4586445__46__1, G_MCH4586020__46__1, G_MCH4584172__46__1, G_MCH4588144__46__1, G_MCH4584714__46__1, G_MCH4586441__46__1, G_MCH4584296__46__1, G_MCH4585878__46__1, G_MCH4590052__46__1, G_MCH4586019__46__1, G_MCH4586443__46__1, G_MCH4590078__46__1